Path2Models BMID000000141733: Pentose and glucuronate interconversions
Organism: Chlamydia muridarum (strain MoPn / Nigg)
1 reaction and 2 genes.
The model assigns no subsystems; reactions are grouped by the KEGG pathway of their KEGG reaction, so a group may be only a fragment of its pathway. Arrows are two-way because the pipeline did not curate directions.

1. D-Ribulose-5-phosphate 3-epimerase, EC 5.1.3.1
   D-xylulose 5-phosphate(2-) ⇌ D-ribulose 5-phosphate(2-)  (intracellular)
   Genes: rpe or MetaCyc_GHYU_411_MONOMER
   KEGG R01529

Genes: rpe, MetaCyc_GHYU_411_MONOMER